# Selenocompound metabolism - Agarivorans sp. Z349TD_7
KEGG pathway agaz00450
Organism: Agarivorans sp. Z349TD_7 (Prokaryotes > Bacteria > other Gammaproteobacteria > Agarivorans)
Projected from a reference pathway through KEGG orthologs, so not all of it need apply to this organism.
Only part of this genome's gene assignments is listed here.
Class: Metabolism > Metabolism of other amino acids

## Reactions
* Selenate => Adenylyl selenate. ATP + Selenate <=> Diphosphate + Adenylyl selenate (R04929, EC 2.7.7.4). Catalysed by sulfate adenylyltransferase subunit 2: cysD (ACRRSZ_21515).
